Starch and sucrose metabolism in Pseudomonas fluorescens A506
Subsystem of Path2Models BMID000000142766, a genome-scale metabolic model of Pseudomonas fluorescens A506. It holds 23 reactions and 22 genes.
The model assigns no subsystems; reactions are grouped by the KEGG pathway of their KEGG reaction, so a group may be only a fragment of its pathway. Arrows are two-way because the pipeline did not curate directions.

- beta-D-fructofuranose 6-phosphate(2-) ⇌ alpha-D-glucose 6-phosphate(2-) in the intracellular. alpha-D-Glucose 6-phosphate ketol-isomerase (EC 5.3.1.9), encoded by PflA506_4536.
- alpha-D-glucose 6-phosphate(2-) ⇌ alpha-D-glucose 1-phosphate(2-) in the intracellular. alpha-D-Glucose 1-phosphate 1,6-phosphomutase (EC 5.4.2.10, 5.4.2.2, 5.4.2.5, 5.4.2.6, 5.4.2.8), encoded by PflA506_2605 or PflA506_5268.
- H(+) + diphosphate(3-) + UDP-D-glucose(2-) ⇌ H(+) + UTP (3-) + alpha-D-glucose 1-phosphate(2-) in the intracellular. UTP:alpha-D-glucose-1-phosphate uridylyltransferase (EC 2.7.7.9), encoded by PflA506_2739.
- H2O + UDP-D-glucose(2-) ⇌ 2 H(+) + UMP(2-) + alpha-D-glucose 1-phosphate(2-) in the intracellular. UDP-glucose glucophosphohydrolase (EC 3.6.1.45, 3.6.1.8, 3.6.1.9), encoded by PflA506_3813.
- linear maltodextrin + alpha-D-glucose 1-phosphate(2-) ⇌ starch + phosphate in the intracellular. 1,4-alpha-D-Glucan:orthophosphate alpha-D-glucosyltransferase (EC 2.4.1.1), encoded by PflA506_0336.
- linear maltodextrin ⇌ starch in the intracellular. 1,4-alpha-D-Glucan:1,4-alpha-D-glucan 6-alpha-D-(1,4-alpha-D-glucano)-transferase (EC 2.4.1.18), encoded by PflA506_2934.
- starch ⇌ starch + H2O in the intracellular. 1,4-alpha-D-Glucan glucanohydrolase (EC 3.2.1.1), encoded by PflA506_2935.
- alpha,alpha-trehalose ⇌ starch in the intracellular. R09995, encoded by PflA506_2849 or PflA506_2851 or PflA506_2853.
- H(+) + alpha-D-glucose 6-phosphate(2-) + ADP ⇌ ATP + alpha-D-glucose in the intracellular. ATP:alpha-D-glucose 6-phosphotransferase (EC 2.7.1.1, 2.7.1.2), encoded by PflA506_4272 or PflA506_4592.
- H2O + D-glucoside ⇌ a primary alcohol + alpha-D-glucose in the intracellular. D-Glucoside glucohydrolase (EC 3.2.1.21), encoded by PflA506_1358.
- maltose + H2O ⇌ 2 alpha-D-glucose in the intracellular. maltose glucohydrolase (EC 3.2.1.20), encoded by PflA506_2850.
- H2O + alpha-D-glucose 6-phosphate(2-) ⇌ phosphate + alpha-D-glucose in the intracellular. alpha-D-Glucose 6-phosphate phosphohydrolase (EC 3.1.3.9), encoded by PflA506_4272 or PflA506_4592.
- H2O + UDP-D-glucose(2-) + 2 NAD(+) ⇌ 3 H(+) + 2 NADH(2-) + UDP-alpha-D-glucuronate(3-) in the intracellular. UDP-glucose:NAD+ 6-oxidoreductase (EC 1.1.1.22), encoded by PflA506_2689.
- H(+) + ADP + beta-D-fructofuranose 6-phosphate(2-) ⇌ beta-D-fructofuranose + ATP in the intracellular. ATP:D-fructose 6-phosphotransferase (EC 2.7.1.1, 2.7.1.4), encoded by PflA506_2957.
- H2O + cellobiose ⇌ 2 beta-D-glucose in the intracellular. cellobiose glucohydrolase (EC 3.2.1.21), encoded by PflA506_1358.
- H2O + Cellulose ⇌ beta-D-glucose + Cellulose in the intracellular. 1,4-beta-D-Glucan glucohydrolase (EC 3.2.1.21), encoded by PflA506_1358.
- H2O + alpha,alpha-trehalose 6-phosphate(2-) ⇌ D-glucopyranose + beta-D-glucose 6-phosphate(2-) in the intracellular. alpha,alpha-Trehalose-6-phosphate phosphoglucohydrolase (EC 3.2.1.122, 3.2.1.93), encoded by PflA506_4346.
- maltose ⇌ D-glucopyranose + linear maltodextrin in the intracellular. 1,4-alpha-D-Glucan:1,4-alpha-D-glucan 4-alpha-D-glycosyltransferase (EC 2.4.1.25), encoded by PflA506_2850.
- linear maltodextrin + ADP ⇌ ADP-D-glucose + linear maltodextrin in the intracellular. ADP-glucose:1,4-alpha-D-glucan 4-alpha-D-glucosyltransferase (EC 2.4.1.21), encoded by PflA506_2848.
- linear maltodextrin + phosphate ⇌ alpha-maltose 1-phosphate + linear maltodextrin in the intracellular. alpha-maltose 1-phosphate:(1->4)-alpha-D-glucan 4-alpha-D-maltosyltransferase (EC 2.4.99.16), encoded by PflA506_2936.
- sucrose + Levan ⇌ D-glucopyranose + Levan in the intracellular. Sucrose:2,1-beta-D-fructan 1-beta-D-fructosyltransferase (EC 2.4.1.10), encoded by PflA506_2166.
- 2 H(+) + alpha,alpha-trehalose 6-phosphate(2-) + Protein histidine ⇌ alpha,alpha-trehalose + Protein N(pi)-phospho-L-histidine in the intracellular. R02780 (EC 2.7.1.69), encoded by PflA506_4347.
- alpha,alpha-trehalose ⇌ maltose in the intracellular. Maltose alpha-D-glucosylmutase (EC 5.4.99.16, 5.4.99.6), encoded by PflA506_2935.

Genes: PflA506_4536, PflA506_2605, PflA506_5268, PflA506_4272, PflA506_4592, PflA506_2739, PflA506_2689, PflA506_2957, PflA506_3813, PflA506_1358, PflA506_2934, PflA506_4346, PflA506_2935, PflA506_0336, PflA506_2850, PflA506_2166, PflA506_2848, PflA506_4347, PflA506_2936, PflA506_2849, PflA506_2851, PflA506_2853